One subsystem of Path2Models BMID000000141363, a genome-scale metabolic model of Rubrivivax gelatinosus (strain NBRC 100245 / IL144): 7 reactions and 7 genes.
The model assigns no subsystems; reactions are grouped by the KEGG pathway of their KEGG reaction, so a group may be only a fragment of its pathway. Arrows are two-way because the pipeline did not curate directions.

- H2O + D-glyceraldehyde + NAD(+) <-> 2 H(+) + NADH(2-) + D-glycerate in the intracellular. D-Glyceraldehyde:NAD+ oxidoreductase (EC 1.2.1.3), encoded by RGE_35630.
- a 1,2-diacylglycerol-3-phosphate + CoA <-> 1-acyl-sn-glycerol 3-phosphate + acyl-CoA in the intracellular. acyl-CoA:1-acyl-sn-glycerol-3-phosphate 2-O-acyltransferase (EC 2.3.1.51), encoded by RGE_41980 or RGE_43640.
- CoA + 1-acyl-sn-glycerol 3-phosphate <-> acyl-CoA + sn-glycerol 3-phosphate(2-) in the intracellular. acyl-CoA:sn-glycerol-3-phosphate 1-O-acyltransferase (EC 2.3.1.15), encoded by RGE_18580 or RGE_41140.
- H(+) + sn-glycerol 3-phosphate(2-) + ADP <-> ATP + alditol in the intracellular. ATP:glycerol 3-phosphotransferase (EC 2.7.1.30), encoded by RGE_01930.
- H2O + sn-glycerol 3-phosphate(2-) <-> alditol + phosphate in the intracellular. sn-glycerol-3-phosphate phosphohydrolase (EC 3.1.3.21), encoded by RGE_01930.
- H(+) + a 1,2-diacylglycerol-3-phosphate + ADP <-> ATP + 1,2-diacyl-sn-glycerol in the intracellular. ATP:1,2-diacylglycerol 3-phosphotransferase (EC 2.7.1.107), encoded by RGE_28120.
- 1,2-diacyl-sn-glycerol + phosphate <-> a 1,2-diacylglycerol-3-phosphate + H2O in the intracellular. 1,2-diacyl-sn-glycerol 3-phosphate phosphohydrolase (EC 3.1.3.4, 3.1.3.81), encoded by RGE_28120.

Subsystem: Glycerolipid metabolism